TCA cycle in an organism or community that the file does not name
Subsystem of B_fragilis_enterotoxigenic (behzadk/ParaGEM), a genome-scale metabolic model of an organism or community that the file does not name. It holds 4 reactions and 5 genes.
The model file names no subsystems; reactions are grouped by the subsystem or pathway that their identifiers have in BiGG, VMH, KEGG or MetaCyc, so a group may be only a fragment of its pathway.

1. 2-oxoglutarate synthase (rev), EC 1.2.7.3
   2-Oxoglutarate + Coenzyme A + H+ + Oxidized ferredoxin => CO2 + Succinyl-CoA + Reduced ferredoxin  (cytosol)

2. Pyruvate carboxylase, EC 6.4.1.1
   ATP + Bicarbonate + Pyruvate => ADP + H+ + Oxaloacetate + Phosphate  (cytosol)
   Genes: ATCC43860_00406 or ATCC43860_02221 or (ATCC43860_00665 and ATCC43860_02222)

3. Pyruvate dehydrogenase (dihydrolipoamide dehydrogenase) reversible, EC 1.8.1.4
   Nicotinamide adenine dinucleotide + Dihydrolipoamide => H+ + Nicotinamide adenine dinucleotide - reduced + Lipoamide  (cytosol)
   Genes: ATCC43860_00596

4. Oxoglutarate dehydrogenase (lipoamide), EC 1.2.4.2
   2-Oxoglutarate + H+ + Lipoamide <=> CO2 + S Succinyldihydrolipoamide  (cytosol)